Tryptophan metabolism in Alistipes indistinctus (metagenomic species pangenome msp_0318)
Subsystem of Gut microbiome atlas model msp_0318, a genome-scale metabolic model of Alistipes indistinctus (metagenomic species pangenome msp_0318). It holds 8 reactions.
The model file names no subsystems; reactions are grouped by the subsystem or pathway that their identifiers have in BiGG, VMH, KEGG or MetaCyc, so a group may be only a fragment of its pathway.

1. L-Tryotophan indole-lyase (deaminating) (rxn00473), EC 4.1.99.1
   H2O + L-Tryptophan => NH3 + Pyruvate + indol  (cytosol)

2. N-Formylanthranilate amidohydrolase (rxn00729), EC 3.5.1.9
   H2O + Formylanthranilate <=> Formate + H+ + Anthranilate  (cytosol)

3. N-Formyl-L-kynurenine amidohydrolase (rxn01437), EC 3.5.1.9
   H2O + N-Formylkynurenine <=> Formate + H+ + L-Kynurenine  (cytosol)

4. Aryl-formylamine amidohydrolase (rxn03362), EC 3.5.1.9
   H2O + 5-Hydroxy-N-formylkynurenine <=> Formate + H+ + 5-Hydroxykynurenine  (cytosol)

5. Indole-3-acetaldehyde:NAD+ oxidoreductase (rxn01937), EC 1.2.1.3
   H2O + NAD + Indoleacetaldehyde => NADH + 2 H+ + Indoleacetate  (cytosol)

6. 3-Indoleacetonitrile aminohydrolase (rxn02219), EC 3.5.5.1
   2 H2O + 3-Indoleacetonitrile <=> NH3 + Indoleacetate  (cytosol)

7. 5-Hydroxyindoleacetaldehyde:NAD+ oxidoreductase (rxn03354), EC 1.2.1.3
   H2O + NAD + 5-Hydroxyindoleacetaldehyde => NADH + 2 H+ + 5-Hydroxyindoleacetate  (cytosol)

8. Hydorogen-peroxide:hydrogen-peroxide oxidoreductase (rxn11962), EC 1.11.1.6
   4 O2 + 2 3-Hydroxyanthranilate => 2 H2O2 + 2 O2- + Cinnavalininate  (cytosol)